One subsystem of Pseudomonas_putida_KT2440_SEED_model (Fxe/biomodels), a genome-scale metabolic model of Pseudomonas putida KT2440: 5 reactions and 9 genes.
The model file names no subsystems; reactions are grouped by the subsystem or pathway that their identifiers have in BiGG, VMH, KEGG or MetaCyc, so a group may be only a fragment of its pathway.

1. Acylamide aminohydrolase, EC 3.5.1.4
   H2O + Benzamide -> NH3 + Benzoate  (cytosol_0)
   Genes: PP_0382 or PP_3846 or PP_0859 or PP_4463

2. rxn07622, EC 3.7.1.-
   H2O + Dihydrophloroglucinol <-> H+ + 3-Hydroxy-5-oxohexanoate  (cytosol_0)
   Genes: PP_4826

3. rxn03721, EC 3.1.8.1
   H2O + DNTP <-> H+ + PNP + DETP  (cytosol_0)
   Genes: NP_744357.1 or PP_2208

4. rxn03837, EC 3.1.8.1
   H2O + Paraoxon <-> H+ + PNP + Diethylphosphoric acid  (cytosol_0)
   Genes: PP_2208 or NP_744357.1

5. 4 hydroxybenzoate carboxy lyase phenol forming, EC 4.1.1.61
   H+ + 4-Hydroxybenzoate <-> CO2 + Phenol  (cytosol_0)
   Genes: PP_4908 or NP_747011.1

Subsystem: Aminobenzoate degradation